Pathway: Phosphotransferase system (PTS) - Escherichia coli O26:H11 11368 (EHEC)
KEGG pathway eoj02060
Organism: Escherichia coli O26:H11 11368 (EHEC) (Prokaryotes > Bacteria > Enterobacteria > Escherichia)
Projected from a reference pathway through KEGG orthologs, so not all of it need apply to this organism.
Class: Environmental Information Processing > Membrane transport

The phosphoenolpyruvate (PEP)-dependent phosphotransferase system (PTS) is a major mechanism used by bacteria for uptake of carbohydrates, particularly hexoses, hexitols, and disaccharides, where the source of energy is from PEP. The PTS consists of two general components, enzyme I (EI) and histidine phosphocarrier protein (HPr), and of membrane-bound sugar specific permeases (enzymes II). Each enzyme II (EII) complex consists of one or two hydrophobic integral membrane domains (domains C and D) and two hydrophilic domains (domains A and B). EII complexes may exist as distinct proteins or as a single multidomain protein. The PTS catalyzes the uptake of carbohydrates and their conversion into their respective phosphoesters during transport. There are four successive phosphoryl transfers in the PTS. Initial autophosphorylation of EI, using PEP as a substrate, is followed by transfer of the phosphoryl group from EI to HPr. EIIA catalyzes the self-phosphoryl transfer from HPr after which the phosphoryl group is transferred to histidine or cysteine residues of EIIB. The sugar is transported through the membrane-bound EIIC and is phosphorylated by the appropriate sugar-specific EIIB.

[Interactions and regulation (reference wiring, genes placed by orthology)]
- ptsI activates ptsH by phosphorylation.
- ptsH activates the complex of crr + ptsG, nagE, the complex of malX/ECO26_3887 [malX] + crr, bglF, the complex of ascF + crr, crr, the complex of murP + crr, the complex of chbC/ECO26_2138 [celB] + chbB/ECO26_2139 [celA] + chbA/ECO26_2137 [celC], cmtB/cmtA/mtlA, mngA, the complex of manZ + manY + manX, the complex of ECO26_5129 [sorA] + ECO26_5130 [sorB] + ECO26_5131 [sorF], the complex of agaV + ECO26_4238 [agaE] + agaW + ECO26_4239 [agaF], the complex of agaB + ECO26_4239 [agaF] + agaD + agaC, the complex of srlE + srlB + srlA, the complex of gatB + gatC + gatA, the complex of ulaA + ulaB and the complex of ECO26_4032 [dgaB] + ECO26_4033 [dgaA] + ECO26_4030 [dgaD] + ECO26_4031 [dgaC] by phosphorylation.
- The complex of crr + ptsG is linked to D-Glucose 6-phosphate (relation type not given).
- The complex of manZ + manY + manX is linked to D-Mannose 6-phosphate (relation type not given).
- nagE is linked to N-Acetyl-D-glucosamine 6-phosphate (relation type not given).
- The complex of malX/ECO26_3887 [malX] + crr is linked to Maltose 6'-phosphate/D-Glucose 6-phosphate (relation type not given).
- The complex of ECO26_5129 [sorA] + ECO26_5130 [sorB] + ECO26_5131 [sorF] is linked to Sorbose 1-phosphate (relation type not given).
- bglF is linked to Arbutin 6-phosphate/Salicin 6-phosphate (relation type not given).
- The complex of ascF + crr is linked to Arbutin 6-phosphate/Salicin 6-phosphate/6-Phospho-beta-D-glucosyl-(1,4)-D-glucose (relation type not given).
- The complex of agaB + ECO26_4239 [agaF] + agaD + agaC is linked to D-Galactosamine 6-phosphate (relation type not given).
- The complex of agaV + ECO26_4238 [agaE] + agaW + ECO26_4239 [agaF] is linked to N-Acetyl-D-galactosamine 6-phosphate (relation type not given).
- The complex of murP + crr is linked to N-Acetylmuramic acid 6-phosphate (relation type not given).
- crr is linked to alpha,alpha'-Trehalose 6-phosphate (relation type not given).
- The complex of ECO26_4032 [dgaB] + ECO26_4033 [dgaA] + ECO26_4030 [dgaD] + ECO26_4031 [dgaC] is linked to D-Glucosaminate-6-phosphate (relation type not given).
- The complex of gatB + gatC + gatA is linked to Galactitol 1-phosphate (relation type not given).
- The complex of srlE + srlB + srlA is linked to Sorbitol 6-phosphate (relation type not given).
- mngA is linked to 2-O-(6-Phospho-alpha-mannosyl)-D-glycerate (relation type not given).
- cmtB/cmtA/mtlA is linked to D-Mannitol 1-phosphate (relation type not given).
- The complex of ulaA + ulaB is linked to L-Ascorbate 6-phosphate (relation type not given).
- The complex of chbC/ECO26_2138 [celB] + chbB/ECO26_2139 [celA] + chbA/ECO26_2137 [celC] is linked to N,N'-Diacetylchitobiose 6'-phosphate/6-Phospho-beta-D-glucosyl-(1,4)-D-glucose (relation type not given).
- ptsI activates fruB/ptsH by phosphorylation.
- fruB/ptsH activates fruA by phosphorylation.
- D-Glucose is linked to the complex of crr + ptsG (relation type not given).
- D-Mannose is linked to the complex of manZ + manY + manX (relation type not given).
- fruK is linked to beta-D-Fructose 1,6-bisphosphate (relation type not given).
- N-Acetyl-D-glucosamine is linked to nagE (relation type not given).
- Maltose/D-Glucose is linked to the complex of malX/ECO26_3887 [malX] + crr (relation type not given).
- Sorbose is linked to the complex of ECO26_5129 [sorA] + ECO26_5130 [sorB] + ECO26_5131 [sorF] (relation type not given).
- ptsP activates npr by phosphorylation.
- npr activates ptsN by phosphorylation.
- Arbutin/Salicin is linked to bglF (relation type not given).
- Arbutin/Salicin/Cellobiose is linked to the complex of ascF + crr (relation type not given).
- N-Acetyl-D-galactosamine is linked to the complex of agaV + ECO26_4238 [agaE] + agaW + ECO26_4239 [agaF] (relation type not given).
- D-Galactosamine is linked to the complex of agaB + ECO26_4239 [agaF] + agaD + agaC (relation type not given).
- Nitrogen is linked to ptsN (relation type not given).
- alpha,alpha-Trehalose is linked to crr (relation type not given).
- N-Acetylmuramate is linked to the complex of murP + crr (relation type not given).
- D-Sorbitol is linked to the complex of srlE + srlB + srlA (relation type not given).
- Galactitol is linked to the complex of gatB + gatC + gatA (relation type not given).
- 2-Amino-2-deoxy-D-gluconate is linked to the complex of ECO26_4032 [dgaB] + ECO26_4033 [dgaA] + ECO26_4030 [dgaD] + ECO26_4031 [dgaC] (relation type not given).
- Mannitol is linked to cmtB/cmtA/mtlA (relation type not given).
- 2-O-(alpha-D-Mannosyl)-D-glycerate is linked to mngA (relation type not given).
- Ascorbate is linked to the complex of ulaA + ulaB (relation type not given).
- Cellobiose/Chitobiose is linked to the complex of chbC/ECO26_2138 [celB] + chbB/ECO26_2139 [celA] + chbA/ECO26_2137 [celC] (relation type not given).

[Genes]
- ptsI (ECO26_3469): PEP-protein phosphotransferase PtsI [K08483; EC 2.7.3.9]
- ptsH (ECO26_3468): phosphohistidinoprotein-hexose phosphotransferase component protein PtsH of PTS system [K02784]
- crr (ECO26_3470): glucose-specific enzyme IIA component protein component of PTS [K02777; EC 2.7.1.-]
- ptsG (ECO26_1434): fused glucose-specific PTS enzymes: IIB component/IIC component [K02779; EC 2.7.1.199]
- nagE (ECO26_0743): fused N-acetyl glucosamine specific PTS enzyme: IIC, IIB, and IIA components [K02804; EC 2.7.1.193]
- malX (ECO26_2349): fused maltose and glucose-specific PTS enzymes: IIB component, IIC component [K02791; EC 2.7.1.199, 2.7.1.208]
- ECO26_3887: phosphotransferase system enzyme:IIB component, IIC component [K02791; EC 2.7.1.199, 2.7.1.208]
- bglF (ECO26_4860): fused beta-glucoside-specific PTS enzymes: IIA component/IIB component/IIC component [K02757; EC 2.7.1.-]
- ascF (ECO26_3778): fused cellobiose/arbutin/salicin-specific PTS enzymes: IIB component/IC component [K02753; EC 2.7.1.-]
- glvC (ECO26_4899): PTS system arbutin-like IIC component [K02750; EC 2.7.1.208, 2.7.1.-]
- murP (ECO26_3481): fused predicted PTS enzymes: IIB component/IIC component [K11192; EC 2.7.1.192]
- cmtB (ECO26_4025): predicted mannitol-specific enzyme IIA component of PTS [K02798; EC 2.7.1.197]
- cmtA (ECO26_4024): predicted fused mannitol-specific PTS enzymes: IIB component/IIC component [K02800; EC 2.7.1.197]
- mtlA (ECO26_5001): fused mannitol-specific PTS enzymes: IIA component/IIB component/IIC component [K02800; EC 2.7.1.197]
- mngA (ECO26_0791): fused 2-O-a-mannosyl-D-glycerate specific PTS enzymes: IIA component/IIB component/IIC component [K11200; EC 2.7.1.195]
- ECO26_2137: putative PTS system, cellobiose-specific IIA component [K02759; EC 2.7.1.196, 2.7.1.205]
- chbA (ECO26_2511): N,N'-diacetylchitobiose-specific enzyme IIA component of PTS [K02759; EC 2.7.1.196, 2.7.1.205]
- ECO26_2139: putative PTS system, cellobiose-specific IIB component [K02760; EC 2.7.1.196, 2.7.1.205]
- chbB (ECO26_2513): N,N'-diacetylchitobiose-specific enzyme IIB component of PTS [K02760; EC 2.7.1.196, 2.7.1.205]
- ECO26_2138: putative PTS system, cellobiose-specific IIC component [K02761]
- chbC (ECO26_2512): N,N'-diacetylchitobiose-specific enzyme IIC component of PTS [K02761]
- manX (ECO26_2587): fused mannose-specific PTS enzymes: IIA component/IIB component [K02794; EC 2.7.1.191]
- manY (ECO26_2588): mannose-specific enzyme IIC component of PTS [K02795]
- manZ (ECO26_2589): mannose-specific enzyme IID component of PTS [K02796]
- ECO26_5131: sorbose-permease PTS system IIA component [K02812; EC 2.7.1.206]
- ECO26_5130: sorbose-permease PTS system IIB component [K02813; EC 2.7.1.206]
- ECO26_5129: sorbose-permease PTS system IIC component [K02814]
- ECO26_4239: N-acetyl-galactosamine/galactosamine PTS system enzyme IIA component [K02744; EC 2.7.1.-]
- agaV (ECO26_4236): N-acetylgalactosamine-specific enzyme IIB component of PTS [K02745; EC 2.7.1.-]
- agaW (ECO26_4237): N-acetylgalactosamine-specific enzyme IIC component of PTS [K02746]
- ECO26_4238: N-acetylgalactosamine-specific PTS system enzyme IID component [K02747]
- agaB (ECO26_4243): N-acetylgalactosamine-specific enzyme IIB component of PTS [K10984; EC 2.7.1.-]
- agaC (ECO26_4244): N-acetylgalactosamine-specific enzyme IIC component of PTS [K10985]
- agaD (ECO26_4245): N-acetylgalactosamine-specific enzyme IID component of PTS [K10986]
- ECO26_4033: putative enzyme IIB component of PTS [K17464; EC 2.7.1.203]
- ECO26_4032: putative enzyme IIB component of PTS [K17465; EC 2.7.1.203]
- ECO26_4031: putative enzyme IIC component of PTS [K17466]
- ECO26_4030: putative PTS system protein [K17467]
- srlB (ECO26_3767): glucitol/sorbitol-specific enzyme IIA component SrlB of PTS [K02781; EC 2.7.1.198]
- srlE (ECO26_3766): glucitol/sorbitol-specific enzyme IIB component [K02782; EC 2.7.1.198]
- srlA (ECO26_3765): glucitol/sorbitol-specific enzyme IIC component of PTS [K02783]
- gatA (ECO26_3003): galactitol-specific enzyme IIA component of PTS [K02773; EC 2.7.1.200]
- gatB (ECO26_3002): galactitol-specific enzyme IIB component of PTS [K02774; EC 2.7.1.200]
- gatC (ECO26_3001): galactitol-specific enzyme IIC component of PTS [K02775]
- ulaB (ECO26_5360): L-ascorbate-specific enzyme IIB component UlaB of PTS [K02822; EC 2.7.1.194]
- ulaA (ECO26_5359): L-ascorbate-specific enzyme IIC component UlaA of PTS [K03475]
- fruB (ECO26_3081): fused fructose-specific PTS enzymes: IIA component/HPr component [K11183; EC 2.7.1.202]
- fruA (ECO26_3079): fused fructose-specific PTS enzymes: IIB component/IIC component [K02770; EC 2.7.1.202]
- fruK (ECO26_3080): fructose-1-phosphate kinase [K00882; EC 2.7.1.56]
- ptsP (ECO26_3901): fused PTS enzyme: PEP-protein phosphotransferase (enzyme I)/GAF domain containing protein [K08484; EC 2.7.3.9]
- npr (ECO26_4310): phosphohistidinoprotein-hexose phosphotransferase component of N-regulated PTS system [K08485]
- ptsN (ECO26_4308): phosphotransferase system enzyme IIA PtsN, regulates N metabolism [K02806; EC 2.7.1.-]

[Compounds on the reference map, across all species]
Pyruvate; D-Glucose; Ascorbate; Phosphoenolpyruvate; Sucrose; D-Glucose 6-phosphate; D-Fructose; D-Galactose; N-Acetyl-D-glucosamine; D-Mannose; Cellobiose; Maltose; Lactose; D-Mannose 6-phosphate; D-Glucosamine; D-Glucosamine 6-phosphate; D-Fructose 1,6-bisphosphate; N-Acetyl-D-glucosamine 6-phosphate; Mannitol; D-Mannitol 1-phosphate; alpha,alpha'-Trehalose 6-phosphate; Nitrogen; D-Sorbitol; alpha,alpha-Trehalose; D-Fructose 1-phosphate; Sorbitol 6-phosphate; D-Galactose 6-phosphate; N-Acetyl-D-galactosamine; Salicin; Sorbose; Chitobiose; Galactitol; D-Glucoside; D-Galactosamine; N-Acetylmuramate; Sorbose 1-phosphate; Maltose 6'-phosphate; 2-Amino-2-deoxy-D-gluconate; 6-Phospho-beta-D-glucosyl-(1,4)-D-glucose; Lactose 6'-phosphate; Arbutin; Arbutin 6-phosphate; Salicin 6-phosphate; Galactitol 1-phosphate; N-Acetyl-D-galactosamine 6-phosphate; D-Galactosamine 6-phosphate; 2-O-(alpha-D-Mannosyl)-D-glycerate; L-Ascorbate 6-phosphate; Fructoselysine; Fructoselysine 6-phosphate; Sucrose 6-phosphate; N-Acetylmuramic acid 6-phosphate; 2-O-(6-Phospho-alpha-mannosyl)-D-glycerate; D-Glucosaminate-6-phosphate; Glucoselysine; Glucoselysine-6-phosphate; N,N'-Diacetylchitobiose 6'-phosphate

[Related pathways]
- Fructose and mannose metabolism
